N-Acetylneuraminate, N-Acetylmannosamine, and N-Acetylglucosamine Degradation (SMP0470217)

Organism: Salmonella enterica subsp. enterica serovar Heidelberg str. SL476
Category: Metabolite Pathway / Metabolic
Propagated by homology from SMP0002044

Summary:
The degradation of N-acetylneuraminate begins with its incorporation into the cytosol through a hydrogen symporter. Once inside the cytosol it is degraded by a N-acetylneuraminate lyase resulting in a release of a pyruvic acid and N-acetymannosamine. The latter compound is phosphorylated by an ATP driven N-Acetylmannosamine kinase resulting in the release of an ADP, a hydrogen ion and a N-Acetyl-D-mannosamine 6-phosphate. This phosphorylated compound is then metabolized by a putative N-acetylmannosamine-6-phosphate 2-epimerase resulting in the release of a N-Acetyl-D-glucosamine 6-phosphate. This compound is then deacetylated through a N-acetylglucosamine-6-phosphate deacetylase resulting in the release of an Acetic acid and a glucosamine 6-phosphate This compound can then be deaminated through a glucosamine-6-phosphate deaminase resulting in the release of an ammonium and a beta-D-fructofuranose 6-phosphate which can then be incorporated into the glycolysis pathway.